MAG9 (Sahak212/metabolic_models): L-histidine degradation I
Organism: an organism or community that the file does not name
3 reactions and 2 genes.

1. L-histidine ammonia-lyase (urocanate-forming), EC 4.3.1.3
   L-Histidine => NH3 + Urocanate  (cytosol)
   Genes: contig_156_pilon_pilon_11925_13421

2. 4,5-Dihydro-4-oxo-5-imidazolepropanoate hydro-lyase, EC 4.2.1.49
   H2O + Urocanate => H+ + 4-Imidazolone-5-propanoate  (cytosol)

3. 4-imidazolone-5-propanoate amidohydrolase, EC 3.5.2.7
   H2O + H+ + 4-Imidazolone-5-propanoate => N-Formimino-L-glutamate  (cytosol)
   Genes: contig_156_pilon_pilon_13536_14780

Genes: contig_156_pilon_pilon_11925_13421, contig_156_pilon_pilon_13536_14780